AGORA2 Staphylococcus aureus M1248: Peptide metabolism
Organism: Staphylococcus aureus M1248
18 reactions and 3 genes.

reaction | equation | compartment | EC | gene rule | PMID
Hydrolysis of L-alanyl-L-aspartate | L-alanyl-L-aspartate + Water ⇌ L-alanine + L-aspartate | cytosol | 3.4.11.23 | U7C_RS13210 or U7C_RS08175 or U7C_RS11060 | -
Hydrolysis of L-alanyl-L-glutamine | L-alanyl-L-glutamine + Water ⇌ L-alanine + L-glutamine | cytosol | 3.4.11.23 | U7C_RS13210 or U7C_RS08175 or U7C_RS11060 | -
Hydrolysis of L-alanyl-L-glutamate | L-alanyl-L-glutamate + Water ⇌ L-alanine + L-glutamate | cytosol | 3.4.11.23 | U7C_RS13210 or U7C_RS08175 or U7C_RS11060 | -
Hydrolysis of L-alanylglycine | L-alanylglycine + Water ⇌ L-alanine + Glycine | cytosol | 3.4.11.23 | U7C_RS13210 or U7C_RS08175 or U7C_RS11060 | -
Hydrolysis of L-alanyl-L-histidine | L-alanyl-L-histidine + Water ⇌ L-alanine + L-histidine | cytosol | 3.4.11.23 | U7C_RS13210 or U7C_RS08175 or U7C_RS11060 | -
Hydrolysis of L-alanyl-L-leucine | L-alanyl-L-leucine + Water ⇌ L-alanine + L-leucine | cytosol | 3.4.11.23 | U7C_RS13210 or U7C_RS08175 or U7C_RS11060 | -
Hydrolysis of L-alanyl-L-threonine | L-alanyl-L-threonine + Water ⇌ L-alanine + L-threonine | cytosol | 3.4.11.23 | U7C_RS13210 or U7C_RS08175 or U7C_RS11060 | -
Hydrolysis of L-methionyl-L-alanine | Water + L-methionyl-L-alanine ⇌ L-alanine + L-methionine | cytosol | 3.4.11.23 | U7C_RS13210 or U7C_RS08175 or U7C_RS11060 | -
Hydrolysis of Glycyl-L-methionine | Glycyl-L-methionine + Water ⇌ Glycine + L-methionine | cytosol | 3.4.11.23 | U7C_RS13210 or U7C_RS08175 or U7C_RS11060 | -
Hydrolysis of Glycyl-L-asparagine | Glycyl-L-asparagine + Water ⇌ L-asparagine + Glycine | cytosol | 3.4.11.23 | U7C_RS13210 or U7C_RS08175 or U7C_RS11060 | -
Hydrolysis of Glycyl-L-aspartate | Glycyl-L-aspartate + Water ⇌ L-aspartate + Glycine | cytosol | 3.4.11.23 | U7C_RS13210 or U7C_RS08175 or U7C_RS11060 | -
Hydrolysis of Glycyl-L-glutamine | Glycyl-L-glutamine + Water ⇌ L-glutamine + Glycine | cytosol | 3.4.11.23 | U7C_RS13210 or U7C_RS08175 or U7C_RS11060 | -
Hydrolysis of Glycyl-L-glutamate | Glycyl-L-glutamate + Water ⇌ L-glutamate + Glycine | cytosol | 3.4.11.23 | U7C_RS13210 or U7C_RS08175 or U7C_RS11060 | -
Hydrolysis of Glycylleucine | Glycylleucine + Water ⇌ Glycine + L-leucine | cytosol | 3.4.11.2 | U7C_RS13210 or U7C_RS08175 or U7C_RS11060 | -
Hydrolysis of Glycylphenylalanine | Glycylphenylalanine + Water ⇌ Glycine + L-phenylalanine | cytosol | 3.4.11.2 | U7C_RS13210 or U7C_RS08175 or U7C_RS11060 | -
Hydrolysis of Prolylglycine | Glycylproline + Water ⇌ Glycine + L-proline | cytosol | 3.4.13.18 | U7C_RS13210 or U7C_RS08175 or U7C_RS11060 | -
Hydrolysis of Glycyl-L-tyrosine | Glycyl-L-tyrosine + Water ⇌ Glycine + L-tyrosine | cytosol | 3.4.11.23 | U7C_RS13210 or U7C_RS08175 or U7C_RS11060 | -
Gly-Cys aminopeptidase | Gly-Cys + Water → L-cysteine + Glycine | cytosol | - | U7C_RS13210 or U7C_RS08175 or U7C_RS11060 | -

Genes: U7C_RS13210, U7C_RS08175, U7C_RS11060